One subsystem of E. coli iJR904 (bioasp/meneco-pp), a genome-scale metabolic model of an organism or community that the file does not name: 11 reactions.
The model file names no subsystems; reactions are grouped by the subsystem or pathway that their identifiers have in BiGG, VMH, KEGG or MetaCyc, so a group may be only a fragment of its pathway.

1. Alanyl aminopeptidase (cys-gly), EC 3.4.11.1, 3.4.11.2, 3.4.11.23
   Cys Gly C5H10N2O3S + H2O => cys-L + Glycine  (cytosol)

2. Cysteine Desulfhydrase, EC 4.4.1.1, 4.4.1.28, 4.4.1.8
   cys-L + H2O => Pyruvate + Hydrogen sulfide + Ammonium  (cytosol)

3. Cysteine synthase, EC 2.5.1.47, 2.5.1.65
   O-Acetyl-L-serine + Hydrogen sulfide => Acetate + H+ + cys-L  (cytosol)

4. D-cysteine desulfhydrase, EC 4.4.1.15
   cys-D + H2O => Pyruvate + Hydrogen sulfide + Ammonium  (cytosol)

5. L-cysteine sulfinic acid desulfurase, EC 4.1.1.12, 4.4.1.1
   3-Sulfino-L-alanine + 2 H+ => ala-L + Sulfur dioxide  (cytosol)

6. 3-mercaptopyruvate sulfurtransferase, EC 2.8.1.2
   Hydrogen cyanide + Mercaptopyruvate => Pyruvate + Thiocyanate + H+  (cytosol)

7. Sulfate adenyltransferase, EC 2.7.7.4
   ATP C10H12N5O13P3 + GTP C10H12N5O14P3 + H2O + Sulfate => Diphosphate + Phosphate + GDP C10H12N5O11P2 + Adenosine 5'-phosphosulfate  (cytosol)

8. Adenylyl-sulfate kinase, EC 2.7.1.25
   Adenosine 5'-phosphosulfate + ATP C10H12N5O13P3 => ADP C10H12N5O10P2 + H+ + 3'-Phosphoadenylyl sulfate  (cytosol)

9. Phosphoadenylyl-sulfate reductase (thioredoxin), EC 1.8.4.8
   3'-Phosphoadenylyl sulfate + Reduced thioredoxin => Sulfite + 2 H+ + Oxidized thioredoxin + Adenosine 3',5'-bisphosphate  (cytosol)

10. 3',5'-bisphosphate nucleotidase, EC 3.1.3.7, 3.1.3.97
   H2O + Adenosine 3',5'-bisphosphate => Phosphate + AMP C10H12N5O7P  (cytosol)

11. Phosphoadenylyl-sulfate reductase (glutaredoxin), EC 1.8.4.8
   Glutaredoxin (reduced) + 3'-Phosphoadenylyl sulfate => Sulfite + 2 H+ + Adenosine 3',5'-bisphosphate + Glutaredoxin (oxidized)  (cytosol)

Subsystem: Cysteine Metabolism